Pentose and glucuronate interconversions in an organism or community that the file does not name
Subsystem of acIB2_SEED_model (celawson87/reverseEcology), a genome-scale metabolic model of an organism or community that the file does not name. It holds 4 reactions and 6 genes.
The model file names no subsystems; reactions are grouped by the subsystem or pathway that their identifiers have in BiGG, VMH, KEGG or MetaCyc, so a group may be only a fragment of its pathway.

1. D-Altronate hydro-lyase, EC 4.2.1.7
   D-Altronate → 2-keto-3-deoxygluconate + H2O  (cytosol_0)
   Genes: acIB2-FNE-F8_CDS_4011 or acIB2-FNE-F8_CDS_2931

2. D-mannonate hydro-lyase, EC 4.2.1.8
   D-Mannonate → 2-keto-3-deoxygluconate + H2O  (cytosol_0)
   Genes: acIB2-FNE-F8_CDS_3741 or acIB2-FNE-F8_CDS_2415

3. 2,5-dioxopentanoate:NADP+ 5-oxidoreductase, EC 1.2.1.26
   2,5-Dioxopentanoate + NADP + H2O → 2 H+ + 2-Oxoglutarate + NADPH  (cytosol_0)
   Genes: acIB2-FNE-F8_CDS_3949

4. UTP:alpha-D-glucose-1-phosphate uridylyltransferase, EC 2.7.7.9
   Glucose-1-phosphate + UTP ⇌ UDP-glucose + PPi  (cytosol_0)
   Genes: acIB2-FNE-F8_CDS_3767

Genes: acIB2-FNE-F8_CDS_4011, acIB2-FNE-F8_CDS_2931, acIB2-FNE-F8_CDS_3741, acIB2-FNE-F8_CDS_2415, acIB2-FNE-F8_CDS_3949, acIB2-FNE-F8_CDS_3767